291644.0 (lanl/friendlyNets): Peptidoglycan biosynthesis
Organism: Bacteroides salyersiae
7 reactions and 6 genes.
The model file names no subsystems; reactions are grouped by the subsystem or pathway that their identifiers have in BiGG, VMH, KEGG or MetaCyc, so a group may be only a fragment of its pathway.

1. UDP-N-acetylmuramoyl-L-alanyl-D-glutamyl-L-lysine:alanyl-D-alanine, EC 6.3.2.10
   UDP-N-acetylmuramoyl-L-alanyl-gamma-D-glutamyl-L-lysine + ATP + Ala-Ala → ADP + Phosphate + H+ + UDPMurAc(oyl-L-Ala-D-gamma-Glu-L-Lys-D-Ala-D-Ala)  (cytosol)
   Genes: WP_264380636.1 or WP_264379694.1

2. UDPMurAc(oyl-L-Ala-D-gamma-Glu-L-Lys-D-Ala-D-Ala):undecaprenyl-phosphate phospho-N-acetylmuramoyl-pentapeptide-transferase, EC 2.7.8.13
   Undecaprenylphosphate + UDPMurAc(oyl-L-Ala-D-gamma-Glu-L-Lys-D-Ala-D-Ala) ⇌ MurAc(oyl-L-Ala-D-gamma-Glu-L-Lys-D-Ala-D-Ala)-diphospho- undecaprenol + UMP  (cytosol)
   Genes: WP_005927204.1

3. UDP-N-acetylmuramoyl-L-alanyl-gamma-D-glutamyl-meso-2,6-diaminopimeloyl-D-alanyl-D-alanine:undecaprenyl-phosphate phospho-N-acetylmuramoyl-pentapeptide-transferase, EC 2.7.8.13
   UDP-N-acetylmuramoyl-L-alanyl-D-glutamyl-6-carboxy-L-lysyl-D-alanyl- D-alanine + Undecaprenylphosphate ⇌ UMP + Undecaprenyl-diphospho-N-acetylmuramoyl-L-alanyl-D-glutamyl-meso-2-6-diaminopimeloyl-D-alanyl-D-alanine  (cytosol)
   Genes: WP_005927204.1

4. UDP-N-acetyl-D-glucosamine:undecaprenyl-diphospho-N-acetylmuramoyl-L-alanyl-gamma-D-glutamyl-meso-2,6-diaminopimeloyl-D-alanyl-D-alanine 4-beta-N-acetylglucosaminlytransferase, EC 2.4.1.227
   UDP-N-acetylglucosamine + Undecaprenyl-diphospho-N-acetylmuramoyl-L-alanyl-D-glutamyl-meso-2-6-diaminopimeloyl-D-alanyl-D-alanine ⇌ UDP + Undecaprenyl-diphospho-N-acetylmuramoyl--N-acetylglucosamine-L-ala-D-glu-meso-2-6-diaminopimeloyl-D-ala-D-ala  (cytosol)
   Genes: WP_005927213.1

5. UDP-N-acetyl-D-glucosamine:N-acetyl-alpha-D-muramyl(oyl-L-Ala-gamma-D-Glu-L-Lys-D-Ala-D-Ala)-diphosphoundecaprenol 4-beta-N-acetylglucosaminlytransferase, EC 2.4.1.227
   UDP-N-acetylglucosamine + MurAc(oyl-L-Ala-D-gamma-Glu-L-Lys-D-Ala-D-Ala)-diphospho- undecaprenol ⇌ UDP + Undecaprenyl-diphospho-N-acetylmuramoyl-(N-acetylglucosamine)-L-alanyl-gamma-D-glutamyl-L-lysyl-D-alanyl-D-alanine  (cytosol)
   Genes: WP_005927213.1

6. Undecaprenyl-diphospho-N-acetylmuramoyl-(N-acetylglucosamine)-L-alanyl-gamma-D-glutamyl-L-lysyl-D-alanyl-D-alanine:ammonia ligase (ADP-forming), EC 6.3.5.-
   Undecaprenyl-diphospho-N-acetylmuramoyl-(N-acetylglucosamine)-L-alanyl-gamma-D-glutamyl-L-lysyl-D-alanyl-D-alanine + ATP + NH3 → Undecaprenyl-diphospho-N-acetylmuramoyl-(N-acetylglucosamine)-L-alanyl-D-isoglutaminyl-L-lysyl-D-alanyl-D-alanine + ADP + Phosphate + H+  (cytosol)
   Genes: WP_005931967.1

7. Undecaprenyl-diphosphate phosphohydrolase, EC 3.6.1.27
   H2O + Bactoprenyl diphosphate → Phosphate + 2 H+ + Undecaprenylphosphate  (cytosol)
   Genes: WP_264379980.1

Genes: WP_005927213.1, WP_005927204.1, WP_005931967.1, WP_264380636.1, WP_264379694.1, WP_264379980.1